One subsystem of A_odontolyticus (behzadk/ParaGEM), a genome-scale metabolic model of an organism or community that the file does not name: 15 reactions and 12 genes.
The model file names no subsystems; reactions are grouped by the subsystem or pathway that their identifiers have in BiGG, VMH, KEGG or MetaCyc, so a group may be only a fragment of its pathway.

1. Homoserine O trans acetylase, EC 2.3.1.31
   Acetyl-CoA + L-Homoserine ⇌ Coenzyme A + O Acetyl L homoserine  (cytosol)
   Genes: EDN80597_1

2. Metb1, EC 2.5.1.48
   L-Cysteine + O Acetyl L homoserine → Acetate + L-Cystathionine + H+  (cytosol)

3. Cystathionine b-lyase, EC 4.4.1.8
   L-Cystathionine + H2O → L-Homocysteine + Ammonium + Pyruvate  (cytosol)
   Genes: EDN80598_1 or EDN81413_1

4. Adenosylhomocysteinase, EC 3.3.1.1
   S-Adenosyl-L-homocysteine + H2O ⇌ Adenosine + L-Homocysteine  (cytosol)
   Genes: EDN80373_1

5. Homocysteine S-methyltransferase, EC 2.1.1.10
   S-Adenosyl-L-methionine + L-Homocysteine → S-Adenosyl-L-homocysteine + H+ + L-Methionine  (cytosol)
   Genes: EDN80330_1

6. S-adenosylhomocysteine nucleosidase, EC 3.2.2.9
   S-Adenosyl-L-homocysteine + H2O → Adenine + S-Ribosyl-L-homocysteine  (cytosol)
   Genes: EDN80447_1

7. S-ribosylhomocysteine cleavage enzyme, EC 4.4.1.21
   S-Ribosyl-L-homocysteine → 4,5-dihydroxy-2,3-pentanedione + L-Homocysteine  (cytosol)
   Genes: EDN81441_1

8. 4,5-dihydroxy-2,3-pentanedione cyclization (spontaneous)
   4,5-dihydroxy-2,3-pentanedione → (2R,4S)-2-methyl-2,4-dihydroxydihydrofuran-3-one  (cytosol)
   Genes: none (spontaneous)

9. (2R,4S)-2-methyl-2,3,3,4-tetrahydroxytetrahydrofuran synthesis (spontaneous)
   H2O + (2R,4S)-2-methyl-2,4-dihydroxydihydrofuran-3-one → (2R,4S)-2-methyl-2,3,3,4-tetrahydroxytetrahydrofuran  (cytosol)
   Genes: none (spontaneous)

10. Methionine synthase, EC 2.1.1.13
   5-Methyltetrahydrofolate + L-Homocysteine → H+ + L-Methionine + 5,6,7,8-Tetrahydrofolate  (cytosol)

11. Methionine adenosyltransferase, EC 2.5.1.6
   ATP + H2O + L-Methionine → S-Adenosyl-L-methionine + Phosphate + Diphosphate  (cytosol)
   Genes: EDN80841_1

12. Methionine oxidation (spontaneous)
   Hydrogen peroxide + L-Methionine → H2O + L-Methionine Sulfoxide  (cytosol)
   Genes: none (spontaneous)

13. L-methionine-S-oxide reductase, EC 1.8.4.14
   L-Methionine Sulfoxide + Reduced thioredoxin → H2O + L-Methionine + Oxidized thioredoxin  (cytosol)
   Genes: (EDN79768_1 and EDN80110_1) or (EDN79768_1 and EDN81306_1)

14. Methionine oxidation 2 (spontaneous)
   Hydrogen peroxide + L-Methionine → H2O + L-methionine-R-sulfoxide  (cytosol)
   Genes: none (spontaneous)

15. L-methionine-R-sulfoxide reductase, EC 1.8.4.14
   L-methionine-R-sulfoxide + Reduced thioredoxin → H2O + L-Methionine + Oxidized thioredoxin  (cytosol)
   Genes: EDN80061_1 or (EDN80061_1 and EDN80110_1) or (EDN80061_1 and EDN81306_1)

Subsystem: Methionine Metabolism